# Cardiolipin Biosynthesis CL(22:6(4Z,7Z,10Z,13Z,16Z,19Z)/22:6(4Z,7Z,10Z,13Z,16Z,19Z)/22:5(4Z,7Z,10Z,13Z,16Z)/16:1(9Z)) (SMP0344947)

Organism: Mus musculus
Category: Metabolite Pathway / Metabolic

## Description
Cardiolipin (CL) is an important component of the inner mitochondrial membrane where it constitutes about 20% of the total lipid composition. It is essential for the optimal function of numerous enzymes that are involved in mitochondrial energy metabolism (Wikipedia). Cardiolipin biosynthesis occurs mainly in the mitochondria, but there also exists an alternative synthesis route for CDP-diacylglycerol that takes place in the endoplasmic reticulum. This second route may supplement this pathway. All membrane-localized enzymes are coloured dark green in the image. First, dihydroxyacetone phosphate (or glycerone phosphate) from glycolysis is used by the cytosolic enzyme glycerol-3-phosphate dehydrogenase [NAD(+)] to synthesize sn-glycerol 3-phosphate. Second, the mitochondrial outer membrane enzyme glycerol-3-phosphate acyltransferase esterifies an acyl-group to the sn-1 position of sn-glycerol 3-phosphate to form 1-acyl-sn-glycerol 3-phosphate (lysophosphatidic acid or LPA). Third, the enzyme 1-acyl-sn-glycerol-3-phosphate acyltransferase converts LPA into phosphatidic acid (PA or 1,2-diacyl-sn-glycerol 3-phosphate) by esterifying an acyl-group to the sn-2 position of the glycerol backbone. PA is then transferred to the inner mitochondrial membrane to continue cardiolipin synthesis. Fourth, magnesium-dependent phosphatidate cytidylyltransferase catalyzes the conversion of PA into CDP-diacylglycerol. Fifth, CDP-diacylglycerol--glycerol-3-phosphate 3-phosphatidyltransferase synthesizes phosphatidylglycerophosphate (PGP). Sixth, phosphatidylglycerophosphatase and protein-tyrosine phosphatase dephosphorylates PGP to form phosphatidylglycerol (PG). Last, cardiolipin synthase catalyzes the synthesis of cardiolipin by transferring a phosphatidyl group from a second CDP-diacylglycerol to PG. It requires a divalent metal cation cofactor.

## References
PMID 3027100, PMID 3755721, PMID 3015943, PMID 1721057, PMID 16682971, PMID 16141072